Drug metabolism in Acinetobacter baumannii AB TG19617
Subsystem of AGORA2 Acinetobacter baumannii AB TG19617, a genome-scale metabolic model of Acinetobacter baumannii AB TG19617, version 2.01. It holds 6 reactions and 2 genes.

reaction | equation | compartment | EC | gene rule | PMID
CAP_NR: Chloramphenicol Microbiota nitroreduction | Chloramphenicol + H+ + NADPH <=> H2O + NADP+ + Nitrosochloramphenicol | cytosol | - | 1221273.3.3023.peg or 1221273.3.723.peg | -
CCOuqpp: Cytochrome Cbb3 oxidase (Ubiquinol), periplasmatic | 4 H+ [cytosol] + 0.5 O2 [cytosol] + Ubiquinol-8 [cytosol] => H2O [cytosol] + 4 H+ [periplasm] + Ubiquinone-8 [cytosol] | several | - | - | -
CZP_NR: Clonazepam Microbiota nitroreduction | Clonazepam + 3 H+ + 3 NADPH <=> 7-Aminoclonazepam + 2 H2O + 3 NADP+ | cytosol | - | 1221273.3.3023.peg or 1221273.3.723.peg | -
HKtpp: H+/K+ Gastric/Non-Gastric P-ATPase And ABC ATPase, periplasmatic | ATP [cytosol] + H2O [cytosol] + potassium [periplasm] => ADP [cytosol] + H+ [periplasm] + potassium [cytosol] + phosphate [cytosol] | several | 3.6.3.10, 3.6.3.12 | - | -
NZP_NR: Nitrazepam Microbiota nitroreduction | 3 H+ + 3 NADPH + Nitrazepam, Benzalin, Neozepam <=> 7-Amino Nitrozepam + 2 H2O + 3 NADP+ | cytosol | - | 1221273.3.3023.peg or 1221273.3.723.peg | -
THD2pp: NAD(P) transhydrogenase, periplasmatic | 2 H+ [periplasm] + NADH [cytosol] + NADP+ [cytosol] => 2 H+ [cytosol] + NAD+ [cytosol] + NADPH [cytosol] | several | 1.6.1.1 | - | -